1262875.0 (lanl/friendlyNets), a genome-scale metabolic model of Eggerthella sp. CAG:209: subsystems with one or two reactions
The model file names no subsystems; reactions are grouped by the subsystem or pathway that their identifiers have in BiGG, VMH, KEGG or MetaCyc, so a group may be only a fragment of its pathway.

Benzoate degradation
1. (S)-3-Hydroxybutanoyl-CoA:NADP+ oxidoreductase (rxn01452_c0), EC 1.1.1.157
   NADP + (S)-3-Hydroxybutyryl-CoA <-> NADPH + Acetoacetyl-CoA + H+  (cytosol)
   Genes: CDB33685.1
2. 4-Carboxymuconolactone carboxy-lyase (rxn02483_c0), EC 4.1.1.44
   4-Carboxymuconolactone + H+ -> 3-oxoadipate-enol-lactone + CO2  (cytosol)
   Genes: CDB32903.1

S-adenosyl-L-methionine cycle I
1. S-ribosylhomocysteine lyase (rxn05958_c0), EC 4.4.1.21
   S-Ribosylhomocysteine -> Homocysteine + 4-5-dihydroxy-2-3-pentanedione  (cytosol)
   Genes: CDB34359.1

(aminomethyl)phosphonate degradation
1. diphosphate phosphohydrolase (rxn00001_c0), EC 3.6.1.1
   H2O + PPi -> 2 Phosphate + H+  (cytosol)
   Genes: CDB33853.1

L-carnitine degradation I
1. gamma-butyrobetainyl-CoA: carnitine CoA transferase (rxn08254_c0), EC 2.8.3.-, 2.8.3.21
   Carnitine + gamma-butyrobetainyl-CoA <-> gamma-butyrobetaine + Carnitinyl-CoA + H+  (cytosol)
   Genes: CDB33510.1

Taurine and hypotaurine metabolism
1. ATP:acetate phosphotransferase (rxn00225_c0), EC 2.7.2.1, 2.7.2.15
   ATP + Acetate <-> Acetylphosphate + ADP  (cytosol)
   Genes: CDB33533.1
2. acetyl-CoA:phosphate acetyltransferase (rxn00173_c0), EC 2.3.1.8
   Phosphate + Acetyl-CoA <-> CoA + Acetylphosphate  (cytosol)
   Genes: CDB33529.1

L-lysine biosynthesis I
1. L-Aspartate-4-semialdehyde hydro-lyase (adding pyruvate and cyclizing) (rxn01644_c0), EC 4.2.1.52
   L-Aspartate4-semialdehyde + Pyruvate -> Dihydrodipicolinate + 2 H2O + H+  (cytosol)
   Genes: CDB33633.1

Nitrogen metabolism
1. carbonate hydro-lyase (carbon-dioxide-forming) (rxn00102_c0), EC 4.2.1.1
   H+ + H2CO3 <-> H2O + CO2  (cytosol)
   Genes: CDB33589.1
2. carbamate hydro-lyase (rxn05064_c0), EC 3.5.1.110, 4.2.1.104
   Carbamate + 2 H+ -> CO2 + NH3  (cytosol)

Galactose metabolism
1. UDPglucose 4-epimerase (rxn00214_c0), EC 5.1.3.2
   UDP-glucose <-> UDP-galactose  (cytosol)
   Genes: CDB33959.1 or CDB34191.1
2. UDP-D-galactopyranose furanomutase (rxn00358_c0), EC 5.4.99.9
   UDP-galactose <-> UDP-D-galacto-1,4-furanose  (cytosol)
   Genes: CDB33445.1

Aminoacyl-tRNA biosynthesis
1. L-Proline:tRNA(Pro) ligase (AMP-forming) (rxn06445_c0), EC 6.1.1.15
   tRNA(Pro) + ATP + L-Proline -> L-Prolyl-tRNA(Pro) + PPi + AMP + 2 H+  (cytosol)
   Genes: CDB33079.1

rubber biosynthesis
1. Farnesyl diphosphate:Isopentenyl diphosphate farnesyl cistransferase (rxn03843_c0), EC 2.5.1.-
   Isopentenyldiphosphate + Farnesyldiphosphate -> trans,trans,cis-Geranylgeranyl diphosphate + PPi + H+  (cytosol)
   Genes: CDB33085.1

Butanoate metabolism
1. rxn02527 (rxn02527_c0), EC 1.1.1.-
   Butanal + NADH + H+ <-> n-Butanol + NAD  (cytosol)
   Genes: CDB33018.1 or CDB33017.1
2. Acetoacetate:CoA ligase (AMP-forming) (rxn00988_c0), EC 6.2.1.16
   Acetoacetate + ATP + CoA -> PPi + AMP + H+ + Acetoacetyl-CoA  (cytosol)
   Genes: CDB32911.1

Glutathione metabolism
1. L-cysteinylglycine dipeptidase (rxn00650_c0), EC 3.4.11.1, 3.4.11.2, 3.4.11.23
   H2O + Cys-Gly <-> Glycine + L-Cysteine  (cytosol)
   Genes: CDB33941.1 or CDB33258.1 or CDB33227.1

ATP biosynthesis
1. F(1)-ATPase (rxn08173_c0), EC 3.6.3.14, 7.1.2.2
   ADP [cytosol] + Phosphate [cytosol] + 4 H+ [extracellular space] <-> H2O [cytosol] + ATP [cytosol] + 3 H+ [cytosol]
   Genes: CDB33044.1 or CDB33042.1 or CDB33043.1 or (CDB33045.1 and CDB33048.1 and CDB33047.1 and CDB33046.1)
2. coupling factors (F0, F1 and CF1) (rxn10042_c0), EC 3.6.3.14, 7.1.2.2
   ADP [cytosol] + Phosphate [cytosol] + 4 H+ [extracellular space] -> H2O [cytosol] + ATP [cytosol] + 3 H+ [cytosol]

Sulfur metabolism
1. adenosine 3',5'-bisphosphate,sulfite:oxidized-thioredoxin oxidoreductase (3'-phosphoadenosine-5'-phosphosulfate -forming) (rxn05239_c0), EC 1.8.4.8
   3-phosphoadenylylsulfate + trdrd -> Adenosine 3-5-bisphosphate + H+ + Sulfite + trdox  (cytosol)
   Genes: CDB33872.1

enterobacterial common antigen biosynthesis
1. UDP-N-acetyl-D-glucosamine:undecaprenyl-phosphate N-acetyl-D-glucosamine phosphotransferase (rxn08040_c0), EC 2.7.8.33
   UDP-N-acetylglucosamine + Undecaprenylphosphate <-> Undecaprenyl diphospho N-acetyl-glucosamine + UMP  (cytosol)
   Genes: CDB34441.1
2. dTDP-4-amino-4,6-dideoxy-D-galactose:2-oxoglutarate aminotransferase (rxn03066_c0), EC 2.6.1.-, 2.6.1.33, 2.6.1.59
   dTDP-4-amino-4,6-dideoxy-D-galactose + 2-Oxoglutarate <-> L-Glutamate + dTDP-4-oxo-6-deoxy-D-glucose  (cytosol)
   Genes: CDB34193.1

aerobic respiration I (cytochrome c)
1. fumarate reductase complex (i.e. FRD, involved in anaerobic respiration, repressed in aerobic respiration) (rxn09272_c0), EC 1.3.5.1, 1.3.99.1
   Succinate + Ubiquinone-8 <-> Fumarate + Ubiquinol-8  (cytosol)
   Genes: CDB33823.1 or CDB33824.1 or CDB33825.1

Selenocompound metabolism
1. ATP:selenide, water phosphotransferase (rxn02569_c0), EC 2.7.9.3
   Selenide + H2O + ATP -> Selenophosphate + Phosphate + AMP + 2 H+  (cytosol)
   Genes: CDB33742.1

Carbon fixation in photosynthetic organisms
1. D-Fructose 6-phosphate:D-glyceraldehyde-3-phosphate glycolaldehyde transferase (rxn00785_c0), EC 2.2.1.1
   D-fructose-6-phosphate + Glyceraldehyde3-phosphate <-> D-Xylulose5-phosphate + D-Erythrose4-phosphate  (cytosol)
   Genes: CDB33799.1 or CDB33800.1

long-chain fatty acid activation
1. acyl-coenzyme A ligase (rxn09449_c0), EC 6.2.1.3
   ATP + CoA + ocdca -> strcoa + PPi + AMP + H+  (cytosol)
   Genes: CDB32911.1
2. acyl-coenzyme A ligase (rxn05736_c0), EC 6.2.1.3
   ATP + CoA + Myristic acid -> PPi + AMP + H+ + Myristoyl-CoA  (cytosol)
   Genes: CDB32911.1

Carbon fixation pathways in prokaryotes
1. Succinate:(acceptor) oxidoreductase (rxn00288_c0), EC 1.3.99.1
   Fumarate + FADH2 -> FAD + Succinate + H+  (cytosol)
   Genes: CDB33825.1

Lipopolysaccharide biosynthesis
1. (R)-3-Hydroxytetradecanoly-[acyl-carrier-protein]:UDP-N-acetyl-glucosamine 3-O-(3-hydroxytetradecanoyl)transferase (rxn06729_c0), EC 2.3.1.129
   UDP-N-acetylglucosamine + H+ + HMA -> UDP-3-O-(beta-hydroxymyristoyl)-N-acetylglucosamine + ACP  (cytosol)
   Genes: CDB32981.1 or CDB33891.1

9-decynoate biosynthesis
1. acyl-[acyl-carrier-protein] synthetase  (n-C10:0) (rxn08021_c0), EC 6.2.1.20
   Decanoate + ATP + ACP -> PPi + AMP + H+ + Decanoyl-ACP  (cytosol)
   Genes: CDB32981.1 or CDB33891.1

superpathway of fucose and rhamnose degradation
1. RXN0-5306 (rxn26307_c0), EC 5.1.3.-, 5.1.3.32
   alpha-L-Rhamnose <-> beta-L-Rhamnose  (cytosol)
   Genes: CDB33563.1

thiamine diphosphate biosynthesis I (E. coli)
1. thiamin phosphate synthase (rxn23043_c0), EC 2.5.1.3
   (2R,5Z)-4-methyl-5-[2-(phosphonatooxy)ethylidene]-2,5-dihydro-1,3-thiazole-2-carboxylate + 2 H+ + 4-Amino-2-methyl-5-diphosphomethylpyrimidine -> CO2 + PPi + Thiamine phosphate  (cytosol)
   Genes: CDB34064.1

prenylated FMNH2 biosynthesis
1. rxn46694_c0, EC 2.5.1.129
   FMNH2 + DMAP <-> 3,3,4,5-tetramethyl-7-[(2S,3S,4R)-2,3,4-trihydroxy-5-(phosphonatooxy)pentyl]-2,3-dihydro-1H,7H-naphtho[1,8-fg]pteridine-9,11(8H,10H)-dione + Phosphate  (cytosol)
   Genes: CDB33432.1

methylerythritol phosphate pathway I
1. rxn43581_c0, EC 1.17.7.3
   Oxidized-flavodoxins + H2O + 1-Hydroxy-2-methyl-2-butenyl 4-diphosphate <-> Reduced-flavodoxins + 2 H+ + 2-C-methyl-D-erythritol2-4-cyclodiphosphate  (cytosol)
   Genes: CDB33080.1

Phosphonate and phosphinate metabolism
1. ATP:methylphosphonate 5-triphosphoribosyltransferase (rxn26456_c0), EC 2.7.8.37
   (methyl)phosphonate + ATP -> RPnTP + Adenine  (cytosol)
   Genes: CDB34082.1 or CDB34078.1 or CDB34084.1
2. RXN0-6733 (rxn26457_c0), EC 3.6.1.63
   H2O + RPnTP -> 1-O-(methylphosphinato)-5-O-phosphonato-alpha-D-ribofuranose + PPi + 2 H+  (cytosol)
   Genes: CDB34079.1

Lysine degradation
1. 6-Amino-2-oxohexanoate cyclation (rxn02916_c0)
   2-Oxo-6-aminocaproate -> delta1-Piperideine-2-carboxylate + H2O + H+  (cytosol)

Tryptophan metabolism
1. rxn02989 (rxn02989_c0)
   2-Amino-3-carboxymuconate semialdehyde -> H2O + Quinolinate  (cytosol)

L-lysine degradation VII
1. RXN-8243 (rxn24718_c0)
   H2O2 + 2-Oxo-6-aminocaproate -> 5-Aminopentanoate + H2O + CO2  (cytosol)

poly(ribitol phosphate) wall teichoic acid biosynthesis I (B. subtilis)
1. UDP-N-acetyl-D-mannosamine:N-acetyl-beta-D-glucosaminyldiphosphoundecaprenol beta-1,4-N-acetylmannosaminyltransferase (rxn03852_c0), EC 2.4.1.187
   UDP-N-acetyl-D-mannosamine + Undecaprenyl diphospho N-acetyl-glucosamine -> N-Acetyl-beta-D-mannosaminyl-1,4-N-acetyl-D- glucosaminyldiphosphoundecaprenol + UDP  (cytosol)

Biotin metabolism
1. S-Adenosyl-L-methionine:8-amino-7-oxononanoate aminotransferase (rxn02312_c0), EC 2.6.1.62
   8-Amino-7-oxononanoate + S-Adenosyl-L-methionine -> 7-8-Diaminononanoate + S-Adenosyl-4-methylthio-2-oxobutanoate  (cytosol)

pyridoxal 5'-phosphate biosynthesis II
1. pyridoxal 5'-phosphate synthase (glutamine hydrolyzing) (rxn21635_c0), EC 4.3.3.6
   L-Glutamine + ribose-5-phosphate + Glyceraldehyde3-phosphate -> 3 H2O + Phosphate + Pyridoxal phosphate + L-Glutamate + H+  (cytosol)

mixed acid fermentation
1. phosphate:oxaloacetate carboxy-lyase (phosphorylating) (rxn20508_c0), EC 4.1.1.31
   Phosphate + Oxaloacetate -> Phosphoenolpyruvate + H2CO3  (cytosol)